AGORA2 Streptococcus mutans 21: Glycerophospholipid metabolism
Organism: Streptococcus mutans 21
129 reactions and 37 genes.

1. 14-methyl-hexa-decanoyl-ACP[acyl-carrier-protein] transferase, EC 2.3.1.180
   14-methyl-hexa-decanoyl-ACP + CoA ⇌ acyl carrier protein + fa12coa,Anteiso-C17:0 CoA Anteisoheptadecanoyl-CoA  (cytosol)
   Genes: WP_002273597.1 or SMU93_RS01345 or SMU93_RS01385 or SMU93_RS04000
   MetaNetX MNXR53361

2. 2-methylbutanoyl-CoA[acyl-carrier-protein] transferase, EC 2.3.1.180
   2-methylbutanoyl-CoA(4-) + acyl carrier protein ⇌ 2-methylbutanoyl-ACP,2-methylbutyryl-ACP + CoA  (cytosol)
   Genes: SMU93_RS01345 or WP_002273597.1 or SMU93_RS01385 or SMU93_RS04000
   MetaNetX MNXR53357

3. 12-methyl-tetra-decanoyl-ACP[acyl-carrier-protein] transferase, EC 2.3.1.180
   12-methyl-tetra-decanoyl-ACP + CoA ⇌ acyl carrier protein + fa4coa,Anteiso-C15:0 CoA Anteisopentadecanoyl-CoA  (cytosol)
   Genes: SMU93_RS04000 or SMU93_RS01345 or WP_002273597.1 or SMU93_RS01385
   MetaNetX MNXR53360

4. 2-methylpropionyl-CoA[acyl-carrier-protein] transferase, EC 2.3.1.180
   acyl carrier protein + isobutyryl-CoA(4-) ⇌ 2-methylpropionyl-ACP,isobutyryl-ACP + CoA  (cytosol)
   Genes: SMU93_RS04000 or SMU93_RS01385 or WP_002273597.1 or SMU93_RS01345
   MetaNetX MNXR53359

5. 14-methyl-pentadecanoyl-ACP[acyl-carrier-protein] transferase, EC 2.3.1.180
   14-methyl-pentadecanoyl-ACP + CoA ⇌ acyl carrier protein + fa6coa,Iso-C16:0 CoA Isohexadecanoyl-CoA  (cytosol)
   Genes: SMU93_RS04000 or SMU93_RS01385 or WP_002273597.1 or SMU93_RS01345
   MetaNetX MNXR53365

6. 15-methyl-hexa-decanoyl-ACP[acyl-carrier-protein] transferase, EC 2.3.1.180
   15-methyl-hexa-decanoyl-ACP + CoA ⇌ acyl carrier protein + fa11coa, Iso-C17:0 CoA Isoheptadecanoyl-CoA  (cytosol)
   Genes: SMU93_RS04000 or SMU93_RS01385 or WP_002273597.1 or SMU93_RS01345
   MetaNetX MNXR53363

7. 13-methyl-tetra-decanoyl-ACP[acyl-carrier-protein] transferase, EC 2.3.1.180
   13-methyl-tetra-decanoyl-ACP + CoA ⇌ acyl carrier protein + fa3coa,Iso-C15:0 CoA Isopentadecanoyl-CoA  (cytosol)
   Genes: SMU93_RS01385 or WP_002273597.1 or SMU93_RS01345 or SMU93_RS04000
   MetaNetX MNXR53362

8. 12-methyl-tridecanoyl-ACP[acyl-carrier-protein] transferase, EC 2.3.1.180
   12-methyl-tridecanoyl-ACP + CoA ⇌ acyl carrier protein + fa1coa,Iso-C14:0 CoA Isotetradecanoyl-CoA  (cytosol)
   Genes: WP_002273597.1 or SMU93_RS01345 or SMU93_RS01385 or SMU93_RS04000
   MetaNetX MNXR53364

9. 3-methylbutanoyl-CoA[acyl-carrier-protein] transferase, EC 2.3.1.180
   acyl carrier protein + Isovaleryl-CoA ⇌ 3-methylbutanoyl-ACP,isovaleryl-ACP + CoA  (cytosol)
   Genes: SMU93_RS04000 or SMU93_RS01385 or WP_002273597.1 or SMU93_RS01345
   MetaNetX MNXR53358

10. hexadecanoyl-ACP[acyl-carrier-protein] transferase, EC 2.3.1.180
   CoA + Palmitoyl-ACP (n-C16:0ACP) ⇌ acyl carrier protein + Palmitoyl-CoA (n-C16:0CoA)  (cytosol)
   Genes: SMU93_RS01345 or WP_002273597.1 or SMU93_RS01385 or SMU93_RS04000
   MetaNetX MNXR78083

11. stearyl-ACP[acyl-carrier-protein] transferase, EC 2.3.1.180
   CoA + Octadecanoyl-ACP (n-C18:0ACP) ⇌ acyl carrier protein + Stearoyl-CoA (n-C18:0CoA)  (cytosol)
   Genes: SMU93_RS04000 or SMU93_RS01385 or WP_002273597.1 or SMU93_RS01345
   MetaNetX MNXR53368

12. tetradecanoyl-ACP[acyl-carrier-protein] transferase, EC 2.3.1.180
   CoA + Myristoyl-ACP (n-C14:0ACP) ⇌ acyl carrier protein + Tetradecanoyl-CoA (n-C14:0CoA)  (cytosol)
   Genes: WP_002273597.1 or SMU93_RS01385 or SMU93_RS01345 or SMU93_RS04000
   MetaNetX MNXR53366

13. myristoyl-1-acylglycerol-3-phosphate O-acyltransferase, EC 2.3.1.51
   1-tetradecanoyl-sn-glycerol 3-phosphate + Tetradecanoyl-CoA (n-C14:0CoA) → CoA + 1,2-ditetradecanoyl-sn-glycerol 3-phosphate  (cytosol)
   Genes: I6L88_RS06015 or SMU93_RS05250
   MetaNetX MNXR94333

14. CDP-diacylglycerol synthetase (n-C14:0), EC 2.7.7.41
   CTP + H+ + 1,2-ditetradecanoyl-sn-glycerol 3-phosphate → CDP-1,2-ditetradecanoylglycerol + Diphosphate  (cytosol)
   Genes: SMU93_RS04975 or I6L88_RS00795
   MetaNetX MNXR82152

15. Phosphatidylglycerol synthase (n-C14:0), EC 2.7.8.5
   CDP-1,2-ditetradecanoylglycerol + Glycerol 3-phosphate → CMP + H+ + Phosphatidylglycerophosphate (ditetradecanoyl, n-C14:0)  (cytosol)
   Genes: SMU93_RS06740 or WP_002262451.1
   MetaNetX MNXR69693

16. phosphatidylglycerol phosphate phosphatase (n-C14:0), EC 3.1.3.27
   H2O + Phosphatidylglycerophosphate (ditetradecanoyl, n-C14:0) → Phosphatidylglycerol (ditetradecanoyl, n-C14:0) + phosphate  (cytosol)
   Genes: SMU93_RS08700
   MetaNetX MNXR94243

17. myristoyl-cardiolipin synthase, EC 2.7.8.-
   2 Phosphatidylglycerol (ditetradecanoyl, n-C14:0) ⇌ cardiolipin (tetratetradecanoyl, n-C14:0) + Glycerol  (cytosol)
   Genes: SMU93_RS06400
   MetaNetX MNXR94338

18. palmitoyl-cardiolipin synthase, EC 2.7.8.-
   2 Phosphatidylglycerol (dihexadecanoyl, n-C16:0) ⇌ cardiolipin (tetrahexadecanoyl, n-C16:0) + Glycerol  (cytosol)
   Genes: SMU93_RS06400
   MetaNetX MNXR80553

19. stearoyl-cardiolipin synthase, EC 2.7.8.-
   2 Phosphatidylglycerol (dioctadecanoyl, n-C18:0) ⇌ cardiolipin (tetraoctadecanoyl, n-C18:0) + Glycerol  (cytosol)
   Genes: SMU93_RS06400
   MetaNetX MNXR80555

20. anteisopentadecanoyl-cardiolipin synthase, EC 2.7.8.-
   2 Phosphatidylglycerol (12-methyl-tetradecanoyl, anteiso-C15) ⇌ cardiolipin (12-methyl-tetradecanoyl, anteiso-C15) + Glycerol  (cytosol)
   Genes: SMU93_RS06400
   MetaNetX MNXR80560

21. anteisoheptadecanoyl-cardiolipin synthase, EC 2.7.8.-
   2 Phosphatidylglycerol (14-methyl-hexadecanoyl, anteiso-C17) ⇌ cardiolipin (14-methyl-hexadecanoyl, anteiso-C17) + Glycerol  (cytosol)
   Genes: SMU93_RS06400
   MetaNetX MNXR80557

22. isotetradecanoyl-cardiolipin synthase, EC 2.7.8.-
   2 Phosphatidylglycerol (12-methyltridecanoyl, iso-C14) ⇌ cardiolipin (12-methyl-tridecanoyl, iso-C14) + Glycerol  (cytosol)
   Genes: SMU93_RS06400
   MetaNetX MNXR80558

23. isopentadecanoyl-cardiolipin synthase, EC 2.7.8.-
   2 Phosphatidylglycerol (13-methyltetradecanoyl, iso-C15) ⇌ cardiolipin (13-methyl-tetradecanoyl, iso-C15) + Glycerol  (cytosol)
   Genes: SMU93_RS06400
   MetaNetX MNXR80559

24. isohexadecanoyl-cardiolipin synthase, EC 2.7.8.-
   2 Phosphatidylglycerol (14-methylpentadecanoyl, iso-C16) ⇌ cardiolipin (14-methyl-pentadecanoyl, iso-C16) + Glycerol  (cytosol)
   Genes: SMU93_RS06400
   MetaNetX MNXR80561

25. isoheptadecanoyl-cardiolipin synthase, EC 2.7.8.-
   2 Phosphatidylglycerol (15-methyl-hexadecanoyl, iso-C17) ⇌ cardiolipin (15-methyl-hexadecanoyl, iso-C17) + Glycerol  (cytosol)
   Genes: SMU93_RS06400
   MetaNetX MNXR80556

26. Glycerol dehydrogenase, EC 1.1.1.6
   Glycerol + NAD+ → glycerone + H+ + NADH  (cytosol)
   Genes: (SMU93_RS04165 or I6L88_RS06615 or I6L88_RS03000 or SMU93_RS01500) or (SMU93_RS04165 or I6L88_RS06615 or I6L88_RS03000 or SMU93_RS01500)
   MetaNetX MNXR69172

27. stearoyl-1-acylglycerol-3-phosphate O-acyltransferase, EC 2.3.1.51
   1-octadecanoyl-sn-glycerol 3-phosphate + Stearoyl-CoA (n-C18:0CoA) → CoA + 1,2-dioctadecanoyl-sn-glycerol 3-phosphate  (cytosol)
   Genes: SMU93_RS05250 or I6L88_RS06015
   MetaNetX MNXR94334

28. CDP-diacylglycerol synthetase (n-C18:0), EC 2.7.7.41
   CTP + H+ + 1,2-dioctadecanoyl-sn-glycerol 3-phosphate → CDP-1,2-dioctadecanoylglycerol + Diphosphate  (cytosol)
   Genes: I6L88_RS00795 or SMU93_RS04975
   MetaNetX MNXR82154

29. Phosphatidylglycerol synthase (n-C18:0), EC 2.7.8.5
   CDP-1,2-dioctadecanoylglycerol + Glycerol 3-phosphate → CMP + H+ + Phosphatidylglycerophosphate (dioctadecanoyl, n-C18:0)  (cytosol)
   Genes: WP_002262451.1 or SMU93_RS06740
   MetaNetX MNXR69698

30. phosphatidylglycerol phosphate phosphatase (n-C18:0), EC 3.1.3.27
   H2O + Phosphatidylglycerophosphate (dioctadecanoyl, n-C18:0) → Phosphatidylglycerol (dioctadecanoyl, n-C18:0) + phosphate  (cytosol)
   Genes: SMU93_RS08700
   MetaNetX MNXR69686

31. Phosphatidylserine syntase (n-C18:0), EC 2.7.8.8
   CDP-1,2-dioctadecanoylglycerol + L-serine → CMP + H+ + phosphatidylserine (dioctadecanoyl, n-C18:0)  (cytosol)
   MetaNetX MNXR69817

32. Phosphatidylserine decarboxylase (n-C18:0), EC 4.1.1.65
   H+ + phosphatidylserine (dioctadecanoyl, n-C18:0) → CO2 + phosphatidylethanolamine (dioctadecanoyl, n-C18:0)  (cytosol)
   MetaNetX MNXR69806

33. Phosphatidate phosphatase (n-C18:0), EC 3.1.3.4
   H2O + 1,2-dioctadecanoyl-sn-glycerol 3-phosphate → 1,2-Diacyl-sn-glycerol (dioctadecanoyl, n-C18:0) + phosphate  (cytosol)
   MetaNetX MNXR94236

34. diacylglycerol kinase (n-C18:0), EC 2.7.1.107
   1,2-Diacyl-sn-glycerol (dioctadecanoyl, n-C18:0) + ATP → ADP + H+ + 1,2-dioctadecanoyl-sn-glycerol 3-phosphate  (cytosol)
   Genes: WP_002303447.1 or SMU93_RS05670
   MetaNetX MNXR94183

35. palmitoyl-1-acylglycerol-3-phosphate O-acyltransferase, EC 2.3.1.51
   1-hexadecanoyl-sn-glycerol 3-phosphate + Palmitoyl-CoA (n-C16:0CoA) → CoA + 1,2-dihexadecanoyl-sn-glycerol 3-phosphate  (cytosol)
   Genes: SMU93_RS05250 or I6L88_RS06015
   MetaNetX MNXR94332

36. CDP-diacylglycerol synthetase (n-C16:0), EC 2.7.7.41
   CTP + H+ + 1,2-dihexadecanoyl-sn-glycerol 3-phosphate → CDP-1,2-dihexadecanoylglycerol + Diphosphate  (cytosol)
   Genes: SMU93_RS04975 or I6L88_RS00795
   MetaNetX MNXR82153

37. Phosphatidylglycerol synthase (n-C16:0), EC 2.7.8.5
   CDP-1,2-dihexadecanoylglycerol + Glycerol 3-phosphate → CMP + H+ + Phosphatidylglycerophosphate (dihexadecanoyl, n-C16:0)  (cytosol)
   Genes: SMU93_RS06740 or WP_002262451.1
   MetaNetX MNXR69695

38. phosphatidylglycerol phosphate phosphatase (n-C16:0), EC 3.1.3.27
   H2O + Phosphatidylglycerophosphate (dihexadecanoyl, n-C16:0) → Phosphatidylglycerol (dihexadecanoyl, n-C16:0) + phosphate  (cytosol)
   Genes: SMU93_RS08700
   MetaNetX MNXR69683

39. isotetradecanoyl-1-acylglycerol-3-phosphate O-acyltransferase, EC 2.3.1.51
   1-isotetradecanoyl-sn-glycerol 3-phosphate (12-methyl-tridecanoyl, iso-C14) + fa1coa,Iso-C14:0 CoA Isotetradecanoyl-CoA → CoA + H+ + 1,2-diisotetradecanoyl-sn-glycerol 3-phosphate (12-methyl-tridecanoyl, iso-C14)  (cytosol)
   Genes: SMU93_RS05250 or I6L88_RS06015
   MetaNetX MNXR28673

40. isotetradecanoyl-phosphatidate cytidylyltransferase, EC 2.7.7.41
   CTP + H+ + 1,2-diisotetradecanoyl-sn-glycerol 3-phosphate (12-methyl-tridecanoyl, iso-C14) → CDP-1,2-diisotetradecanoylglycerol (12-methyl-tridecanoyl, iso-C14) + Diphosphate  (cytosol)
   Genes: I6L88_RS00795 or SMU93_RS04975
   MetaNetX MNXR80503

41. isotetradecanoyl-CDPdiacylglycerolsn-glycerol-3-phosphate 3-phosphatidyltransferase, EC 2.7.8.5
   CDP-1,2-diisotetradecanoylglycerol (12-methyl-tridecanoyl, iso-C14) + Glycerol 3-phosphate → CMP + H+ + Phosphatidylglycerophosphate (12-methyltridecanoyl, iso-C14)  (cytosol)
   Genes: SMU93_RS06740 or WP_002262451.1
   MetaNetX MNXR28718

42. isotetradecanoyl-Phosphatidylglycerophosphate phosphohydrolase, EC 3.1.3.27
   H2O + Phosphatidylglycerophosphate (12-methyltridecanoyl, iso-C14) → Phosphatidylglycerol (12-methyltridecanoyl, iso-C14) + phosphate  (cytosol)
   Genes: SMU93_RS08700
   MetaNetX MNXR28724

43. isotetradecanoyl-glycerol-3-phosphate O-acyltransferase, EC 2.3.1.15
   Glycerol 3-phosphate + H+ + fa1coa,Iso-C14:0 CoA Isotetradecanoyl-CoA → 1-isotetradecanoyl-sn-glycerol 3-phosphate (12-methyl-tridecanoyl, iso-C14) + CoA  (cytosol)
   Genes: WP_002268210.1 or (SMU93_RS02050 and SMU93_RS01570)
   MetaNetX MNXR28664

44. isopentadecanoyl-1-acylglycerol-3-phosphate O-acyltransferase, EC 2.3.1.51
   1-isopentadecanoyl-sn-glycerol 3-phosphate (13-methyl-tetradecanoyl, iso-C15) + fa3coa,Iso-C15:0 CoA Isopentadecanoyl-CoA → CoA + H+ + 1,2-diisopentadecanoyl-sn-glycerol 3-phosphate (13-methyl-tetradecanoyl, iso-C15)  (cytosol)
   Genes: SMU93_RS05250 or I6L88_RS06015
   MetaNetX MNXR28674

45. isopentadecanoyl-phosphatidate cytidylyltransferase, EC 2.7.7.41
   CTP + H+ + 1,2-diisopentadecanoyl-sn-glycerol 3-phosphate (13-methyl-tetradecanoyl, iso-C15) → CDP-1,2-diisopentadecanoylglycerol (13-methyl-tetradecanoyl, iso-C15) + Diphosphate  (cytosol)
   Genes: I6L88_RS00795 or SMU93_RS04975
   MetaNetX MNXR80504

46. isopentadecanoyl-CDPdiacylglycerolsn-glycerol-3-phosphate 3-phosphatidyltransferase, EC 2.7.8.5
   CDP-1,2-diisopentadecanoylglycerol (13-methyl-tetradecanoyl, iso-C15) + Glycerol 3-phosphate → CMP + H+ + Phosphatidylglycerophosphate (13-methyltetradecanoyl, iso-C15)  (cytosol)
   Genes: WP_002262451.1 or SMU93_RS06740
   MetaNetX MNXR28719

47. isopentadecanoyl-Phosphatidylglycerophosphate phosphohydrolase, EC 3.1.3.27
   H2O + Phosphatidylglycerophosphate (13-methyltetradecanoyl, iso-C15) → Phosphatidylglycerol (13-methyltetradecanoyl, iso-C15) + phosphate  (cytosol)
   Genes: SMU93_RS08700
   MetaNetX MNXR28725

48. isopentadecanoyl-glycerol-3-phosphate O-acyltransferase, EC 2.3.1.15
   Glycerol 3-phosphate + H+ + fa3coa,Iso-C15:0 CoA Isopentadecanoyl-CoA → 1-isopentadecanoyl-sn-glycerol 3-phosphate (13-methyl-tetradecanoyl, iso-C15) + CoA  (cytosol)
   Genes: WP_002268210.1 or (SMU93_RS01570 and SMU93_RS02050)
   MetaNetX MNXR28665

49. isoheptadecanoyl-1-acylglycerol-3-phosphate O-acyltransferase, EC 2.3.1.51
   1-isoheptadecanoyl-sn-glycerol 3-phosphate (15-methyl-hexadecanoyl, iso-C17) + fa11coa, Iso-C17:0 CoA Isoheptadecanoyl-CoA → CoA + 1,2-diisoheptadecanoyl-sn-glycerol 3-phosphate (15-methyl-hexadecanoyl, iso-C17)  (cytosol)
   Genes: I6L88_RS06015 or SMU93_RS05250
   MetaNetX MNXR28672

50. isoheptadecanoyl-phosphatidate cytidylyltransferase, EC 2.7.7.41
   CTP + H+ + 1,2-diisoheptadecanoyl-sn-glycerol 3-phosphate (15-methyl-hexadecanoyl, iso-C17) → CDP-1,2-diisoheptadecanoylglycerol (15-methyl-hexadecanoyl, iso-C17) + Diphosphate  (cytosol)
   Genes: I6L88_RS00795 or SMU93_RS04975
   MetaNetX MNXR80501

51. isoheptadecanoyl-CDPdiacylglycerolsn-glycerol-3-phosphate 3-phosphatidyltransferase, EC 2.7.8.5
   CDP-1,2-diisoheptadecanoylglycerol (15-methyl-hexadecanoyl, iso-C17) + Glycerol 3-phosphate → CMP + H+ + Phosphatidylglycerophosphate (15-methyl-hexadecanoyl, iso-C17)  (cytosol)
   Genes: WP_002262451.1 or SMU93_RS06740
   MetaNetX MNXR28716

52. isoheptadecanoyl-Phosphatidylglycerophosphate phosphohydrolase, EC 3.1.3.27
   H2O + Phosphatidylglycerophosphate (15-methyl-hexadecanoyl, iso-C17) → Phosphatidylglycerol (15-methyl-hexadecanoyl, iso-C17) + phosphate  (cytosol)
   Genes: SMU93_RS08700
   MetaNetX MNXR28722

53. isoheptadecanoyl-CDPdiacylglycerol-serine O-phosphatidyltransferase, EC 2.7.8.8
   CDP-1,2-diisoheptadecanoylglycerol (15-methyl-hexadecanoyl, iso-C17) + L-serine → CMP + H+ + Phosphatidylserine (15-methyl-hexadecanoyl, iso-C17)  (cytosol)
   MetaNetX MNXR28683

54. isoheptadecanoyl-phosphatidylserine decarboxylase, EC 4.1.1.65
   H+ + Phosphatidylserine (15-methyl-hexadecanoyl, iso-C17) → CO2 + Phosphatidylethanolamine (15-methyl-hexadecanoyl, iso-C17)  (cytosol)
   MetaNetX MNXR28689

55. isoheptadecanoyl-phosphatidic acid phosphatase, EC 3.1.3.4
   H2O + 1,2-diisoheptadecanoyl-sn-glycerol 3-phosphate (15-methyl-hexadecanoyl, iso-C17) → 1,2-Diisoheptadecanoyl-sn-glycerol + phosphate  (cytosol)
   MetaNetX MNXR28695

56. isoheptadecanoyl-Diacylglycerol kinase, EC 2.7.1.107
   1,2-Diisoheptadecanoyl-sn-glycerol + ATP → ADP + H+ + 1,2-diisoheptadecanoyl-sn-glycerol 3-phosphate (15-methyl-hexadecanoyl, iso-C17)  (cytosol)
   Genes: WP_002303447.1 or SMU93_RS05670
   MetaNetX MNXR28710

57. isoheptadecanoyl-glycerol-3-phosphate O-acyltransferase, EC 2.3.1.15
   Glycerol 3-phosphate + fa11coa, Iso-C17:0 CoA Isoheptadecanoyl-CoA → 1-isoheptadecanoyl-sn-glycerol 3-phosphate (15-methyl-hexadecanoyl, iso-C17) + CoA  (cytosol)
   Genes: WP_002268210.1 or (SMU93_RS01570 and SMU93_RS02050)
   MetaNetX MNXR28662

58. isohexadecanoyl-1-acylglycerol-3-phosphate O-acyltransferase, EC 2.3.1.51
   1-isohexadecanoyl-sn-glycerol 3-phosphate (14-methyl-pentadecanoyl, iso-C16) + fa6coa,Iso-C16:0 CoA Isohexadecanoyl-CoA → CoA + H+ + 1,2-diisohexadecanoyl-sn-glycerol 3-phosphate (14-methyl-pentadecanoyl, iso-C16)  (cytosol)
   Genes: SMU93_RS05250 or I6L88_RS06015
   MetaNetX MNXR28676

59. isohexadecanoyl-phosphatidate cytidylyltransferase, EC 2.7.7.41
   CTP + H+ + 1,2-diisohexadecanoyl-sn-glycerol 3-phosphate (14-methyl-pentadecanoyl, iso-C16) → CDP-1,2-diisohexadecanoylglycerol (14-methyl-pentadecanoyl, iso-C16) + Diphosphate  (cytosol)
   Genes: I6L88_RS00795 or SMU93_RS04975
   MetaNetX MNXR80506

60. isohexadecanoyl-CDPdiacylglycerolsn-glycerol-3-phosphate 3-phosphatidyltransferase, EC 2.7.8.5
   CDP-1,2-diisohexadecanoylglycerol (14-methyl-pentadecanoyl, iso-C16) + Glycerol 3-phosphate → CMP + H+ + Phosphatidylglycerophosphate (14-methylpentadecanoyl, iso-C16)  (cytosol)
   Genes: SMU93_RS06740 or WP_002262451.1
   MetaNetX MNXR28721

61. isohexadecanoyl-Phosphatidylglycerophosphate phosphohydrolase, EC 3.1.3.27
   H2O + Phosphatidylglycerophosphate (14-methylpentadecanoyl, iso-C16) → Phosphatidylglycerol (14-methylpentadecanoyl, iso-C16) + phosphate  (cytosol)
   Genes: SMU93_RS08700
   MetaNetX MNXR28727

62. isohexadecanoyl-glycerol-3-phosphate O-acyltransferase, EC 2.3.1.15
   Glycerol 3-phosphate + H+ + fa6coa,Iso-C16:0 CoA Isohexadecanoyl-CoA → 1-isohexadecanoyl-sn-glycerol 3-phosphate (14-methyl-pentadecanoyl, iso-C16) + CoA  (cytosol)
   Genes: WP_002268210.1 or (SMU93_RS01570 and SMU93_RS02050)
   MetaNetX MNXR28667

63. anteisopentadecanoyl-1-acylglycerol-3-phosphate O-acyltransferase, EC 2.3.1.51
   1-anteisopentadecanoyl-sn-glycerol 3-phosphate (12-methyl-tetradecanoyl, anteiso-C15) + fa4coa,Anteiso-C15:0 CoA Anteisopentadecanoyl-CoA → CoA + H+ + 1,2-dianteisopentadecanoyl-sn-glycerol 3-phosphate (12-methyl-tetradecanoyl, anteiso-C15)  (cytosol)
   Genes: I6L88_RS06015 or SMU93_RS05250
   MetaNetX MNXR28675

64. anteisopentadecanoyl-phosphatidate cytidylyltransferase, EC 2.7.7.41
   CTP + H+ + 1,2-dianteisopentadecanoyl-sn-glycerol 3-phosphate (12-methyl-tetradecanoyl, anteiso-C15) → CDP-1,2-dianteisopentadecanoylglycerol (12-methyl-tetradecanoyl, anteiso-C15) + Diphosphate  (cytosol)
   Genes: I6L88_RS00795 or SMU93_RS04975
   MetaNetX MNXR80505

65. anteisopentadecanoyl-CDPdiacylglycerolsn-glycerol-3-phosphate 3-phosphatidyltransferase, EC 2.7.8.5
   CDP-1,2-dianteisopentadecanoylglycerol (12-methyl-tetradecanoyl, anteiso-C15) + Glycerol 3-phosphate → CMP + H+ + Phosphatidylglycerophosphate (12-methyl-tetradecanoyl, anteiso-C15)  (cytosol)
   Genes: WP_002262451.1 or SMU93_RS06740
   MetaNetX MNXR28720

66. anteisopentadecanoyl-Phosphatidylglycerophosphate phosphohydrolase, EC 3.1.3.27
   H2O + Phosphatidylglycerophosphate (12-methyl-tetradecanoyl, anteiso-C15) → Phosphatidylglycerol (12-methyl-tetradecanoyl, anteiso-C15) + phosphate  (cytosol)
   Genes: SMU93_RS08700
   MetaNetX MNXR28726

67. anteisopentadecanoyl-glycerol-3-phosphate O-acyltransferase, EC 2.3.1.15
   fa4coa,Anteiso-C15:0 CoA Anteisopentadecanoyl-CoA + Glycerol 3-phosphate + H+ → 1-anteisopentadecanoyl-sn-glycerol 3-phosphate (12-methyl-tetradecanoyl, anteiso-C15) + CoA  (cytosol)
   Genes: WP_002268210.1 or (SMU93_RS02050 and SMU93_RS01570)
   MetaNetX MNXR28666

68. anteisoheptadecanoyl-1-acylglycerol-3-phosphate O-acyltransferase, EC 2.3.1.51
   1-anteisoheptadecanoyl-sn-glycerol 3-phosphate (14-methyl-hexadecanoyl, anteiso-C17) + fa12coa,Anteiso-C17:0 CoA Anteisoheptadecanoyl-CoA → CoA + 1,2-dianteisoheptadecanoyl-sn-glycerol 3-phosphate (14-methyl-hexadecanoyl, anteiso-C17)  (cytosol)
   Genes: I6L88_RS06015 or SMU93_RS05250
   MetaNetX MNXR28671

69. anteisoheptadecanoyl-phosphatidate cytidylyltransferase, EC 2.7.7.41
   CTP + H+ + 1,2-dianteisoheptadecanoyl-sn-glycerol 3-phosphate (14-methyl-hexadecanoyl, anteiso-C17) → CDP-1,2-dianteisoheptadecanoylglycerol (14-methyl-hexadecanoyl, anteiso-C17) + Diphosphate  (cytosol)
   Genes: SMU93_RS04975 or I6L88_RS00795
   MetaNetX MNXR80502

70. anteisoheptadecanoyl-CDPdiacylglycerolsn-glycerol-3-phosphate 3-phosphatidyltransferase, EC 2.7.8.5
   CDP-1,2-dianteisoheptadecanoylglycerol (14-methyl-hexadecanoyl, anteiso-C17) + Glycerol 3-phosphate → CMP + H+ + Phosphatidylglycerophosphate (14-methyl-hexadecanoyl, anteiso-C17)  (cytosol)
   Genes: SMU93_RS06740 or WP_002262451.1
   MetaNetX MNXR28717

71. anteisoheptadecanoyl-Phosphatidylglycerophosphate phosphohydrolase, EC 3.1.3.27
   H2O + Phosphatidylglycerophosphate (14-methyl-hexadecanoyl, anteiso-C17) → Phosphatidylglycerol (14-methyl-hexadecanoyl, anteiso-C17) + phosphate  (cytosol)
   Genes: SMU93_RS08700
   MetaNetX MNXR28723

72. anteisoheptadecanoyl-CDPdiacylglycerol-serine O-phosphatidyltransferase, EC 2.7.8.8
   CDP-1,2-dianteisoheptadecanoylglycerol (14-methyl-hexadecanoyl, anteiso-C17) + L-serine → CMP + H+ + Phosphatidylserine (14-methyl-hexadecanoyl, anteiso-C17)  (cytosol)
   MetaNetX MNXR28684

73. anteisoheptadecanoyl-phosphatidylserine decarboxylase, EC 4.1.1.65
   H+ + Phosphatidylserine (14-methyl-hexadecanoyl, anteiso-C17) → CO2 + Phosphatidylethanolamine (14-methyl-hexadecanoyl, anteiso-C17)  (cytosol)
   MetaNetX MNXR28690

74. anteisoheptadecanoyl-phosphatidic acid phosphatase, EC 3.1.3.4
   H2O + 1,2-dianteisoheptadecanoyl-sn-glycerol 3-phosphate (14-methyl-hexadecanoyl, anteiso-C17) → 1,2-Dianteisoheptadecanoyl-sn-glycerol + phosphate  (cytosol)
   MetaNetX MNXR28696

75. anteisoheptadecanoyl-UDP-glucosyltransferase (monoglucosyl)
   1,2-Dianteisoheptadecanoyl-sn-glycerol + UDPglucose ⇌ H+ + Monoglucosyl-1,2 dianteisoheptadecanoylglycerol + UDP  (cytosol)
   MetaNetX MNXR80529

76. anteisoheptadecanoyl-UDP-glucosyltransferase (diglucosyl)
   Monoglucosyl-1,2 dianteisoheptadecanoylglycerol + UDPglucose ⇌ Diglucosyl-1,2 dianteisoheptadecanoylglycerol + H+ + UDP  (cytosol)
   MetaNetX MNXR80520

77. anteisoheptadecanoyl-Diacylglycerol kinase, EC 2.7.1.107
   1,2-Dianteisoheptadecanoyl-sn-glycerol + ATP → ADP + H+ + 1,2-dianteisoheptadecanoyl-sn-glycerol 3-phosphate (14-methyl-hexadecanoyl, anteiso-C17)  (cytosol)
   Genes: SMU93_RS05670 or WP_002303447.1
   MetaNetX MNXR28711

78. anteisoheptadecanoyl-glycerol-3-phosphate O-acyltransferase, EC 2.3.1.15
   fa12coa,Anteiso-C17:0 CoA Anteisoheptadecanoyl-CoA + Glycerol 3-phosphate → 1-anteisoheptadecanoyl-sn-glycerol 3-phosphate (14-methyl-hexadecanoyl, anteiso-C17) + CoA  (cytosol)
   Genes: WP_002268210.1 or (SMU93_RS01570 and SMU93_RS02050)
   MetaNetX MNXR28663

79. apolipoprotein N acyl transferase, EC 2.3.1.-
   Acetyl-CoA + H2O + 2,3,4,5-Tetrahydrodipicolinate ⇌ N Acetyl L 2 amino 6 oxopimelate + CoA  (cytosol)
   Genes: 857112.3.1539.peg
   MetaNetX MNXR7835

80. 6-carboxyhexanoate-CoA ligase, EC 6.2.1.14
   ATP + CoA + Pimelate → AMP + Pimeloyl-CoA + Diphosphate  (cytosol)
   MetaNetX MNXR1141

81. diacylglycerol kinase (n-C12:0), EC 2.7.1.107
   1,2-Diacyl-sn-glycerol (didodecanoyl, n-C12:0) + ATP → ADP + H+ + 1,2-didodecanoyl-sn-glycerol 3-phosphate  (cytosol)
   Genes: WP_002303447.1 or SMU93_RS05670
   MetaNetX MNXR94179

82. CDP-diacylglycerol synthetase (n-C12:0), EC 2.7.7.41
   CTP + H+ + 1,2-didodecanoyl-sn-glycerol 3-phosphate → CDP-1,2-didodecanoylglycerol + Diphosphate  (cytosol)
   Genes: I6L88_RS00795 or SMU93_RS04975
   MetaNetX MNXR68647

83. Phosphatidylglycerol synthase (n-C12:0), EC 2.7.8.5
   CDP-1,2-didodecanoylglycerol + Glycerol 3-phosphate → CMP + H+ + Phosphatidylglycerophosphate (didodecanoyl, n-C12:0)  (cytosol)
   Genes: WP_002262451.1 or SMU93_RS06740
   MetaNetX MNXR69692

84. phosphatidylglycerol phosphate phosphatase (n-C14:0), EC 3.1.3.27
   H2O + Phosphatidylglycerophosphate (didodecanoyl, n-C12:0) → Phosphatidylglycerol (didodecanoyl, n-C12:0) + phosphate  (cytosol)
   Genes: SMU93_RS08700
   MetaNetX MNXR69680

85. diacylglycerol kinase (n-C14:0), EC 2.7.1.107
   1,2-Diacyl-sn-glycerol (ditetradecanoyl, n-C14:0) + ATP → ADP + H+ + 1,2-ditetradecanoyl-sn-glycerol 3-phosphate  (cytosol)
   Genes: WP_002303447.1 or SMU93_RS05670
   MetaNetX MNXR94180

86. diacylglycerol kinase (n-C14:1), EC 2.7.1.107
   1,2-Diacyl-sn-glycerol (ditetradec-7-enoyl, n-C14:1) + ATP → ADP + H+ + 1,2-ditetradec-7-enoyl-sn-glycerol 3-phosphate  (cytosol)
   Genes: SMU93_RS05670 or WP_002303447.1
   MetaNetX MNXR94181

87. CDP-diacylglycerol synthetase (n-C14:1), EC 2.7.7.41
   CTP + H+ + 1,2-ditetradec-7-enoyl-sn-glycerol 3-phosphate → CDP-1,2-ditetradec-7-enoylglycerol + Diphosphate  (cytosol)
   Genes: SMU93_RS04975 or I6L88_RS00795
   MetaNetX MNXR68649

88. Phosphatidylglycerol synthase (n-C14:1), EC 2.7.8.5
   CDP-1,2-ditetradec-7-enoylglycerol + Glycerol 3-phosphate → CMP + H+ + Phosphatidylglycerophosphate (ditetradec-7-enoyl, n-C14:1)  (cytosol)
   Genes: SMU93_RS06740 or WP_002262451.1
   MetaNetX MNXR69694

89. phosphatidylglycerol phosphate phosphatase (n-C14:1), EC 3.1.3.27
   H2O + Phosphatidylglycerophosphate (ditetradec-7-enoyl, n-C14:1) → Phosphatidylglycerol (ditetradec-7-enoyl, n-C14:1) + phosphate  (cytosol)
   Genes: SMU93_RS08700
   MetaNetX MNXR94244

90. diacylglycerol kinase (n-C16:0), EC 2.7.1.107
   1,2-Diacyl-sn-glycerol (dihexadecanoyl, n-C16:0) + ATP → ADP + H+ + 1,2-dihexadecanoyl-sn-glycerol 3-phosphate  (cytosol)
   Genes: SMU93_RS05670 or WP_002303447.1
   MetaNetX MNXR82117

91. diacylglycerol kinase (n-C16:1), EC 2.7.1.107
   1,2-Diacyl-sn-glycerol (dihexadec-9-enoyl, n-C16:1) + ATP → ADP + H+ + 1,2-dihexadec-9-enoyl-sn-glycerol 3-phosphate  (cytosol)
   Genes: SMU93_RS05670 or WP_002303447.1
   MetaNetX MNXR94182

92. CDP-diacylglycerol synthetase (n-C16:1), EC 2.7.7.41
   CTP + H+ + 1,2-dihexadec-9-enoyl-sn-glycerol 3-phosphate → CDP-1,2-dihexadec-9-enoylglycerol + Diphosphate  (cytosol)
   Genes: SMU93_RS04975 or I6L88_RS00795
   MetaNetX MNXR68652

93. Phosphatidylglycerol synthase (n-C16:1), EC 2.7.8.5
   CDP-1,2-dihexadec-9-enoylglycerol + Glycerol 3-phosphate → CMP + H+ + Phosphatidylglycerophosphate (dihexadec-9-enoyl, n-C16:1)  (cytosol)
   Genes: WP_002262451.1 or SMU93_RS06740
   MetaNetX MNXR69697

94. phosphatidylglycerol phosphate phosphatase (n-C16:1), EC 3.1.3.27
   H2O + Phosphatidylglycerophosphate (dihexadec-9-enoyl, n-C16:1) → Phosphatidylglycerol (dihexadec-9-enoyl, n-C16:1) + phosphate  (cytosol)
   Genes: SMU93_RS08700
   MetaNetX MNXR69685

95. diacylglycerol kinase (n-C18:1), EC 2.7.1.107
   1,2-Diacyl-sn-glycerol (dioctadec-11-enoyl, n-C18:1) + ATP → ADP + H+ + 1,2-dioctadec-11-enoyl-sn-glycerol 3-phosphate  (cytosol)
   Genes: SMU93_RS05670 or WP_002303447.1
   MetaNetX MNXR94184

96. CDP-diacylglycerol synthetase (n-C18:1), EC 2.7.7.41
   CTP + H+ + 1,2-dioctadec-11-enoyl-sn-glycerol 3-phosphate → CDP-1,2-dioctadec-11-enoylglycerol + Diphosphate  (cytosol)
   Genes: I6L88_RS00795 or SMU93_RS04975
   MetaNetX MNXR68654

97. Phosphatidylglycerol synthase (n-C18:1), EC 2.7.8.5
   CDP-1,2-dioctadec-11-enoylglycerol + Glycerol 3-phosphate → CMP + H+ + Phosphatidylglycerophosphate (dioctadec-11-enoyl, n-C18:1)  (cytosol)
   Genes: SMU93_RS06740 or WP_002262451.1
   MetaNetX MNXR69699

98. phosphatidylglycerol phosphate phosphatase (n-C18:1), EC 3.1.3.27
   H2O + Phosphatidylglycerophosphate (dioctadec-11-enoyl, n-C18:1) → Phosphatidylglycerol (dioctadec-11-enoyl, n-C18:1) + phosphate  (cytosol)
   Genes: SMU93_RS08700
   MetaNetX MNXR69687

99. Ethanolamine-Phosphate Cytidylyltransferase, EC 2.7.7.14
   (2-Aminoethyl)phosphonate + CTP + H+ → CMP-2-aminoethylphosphonate + Diphosphate  (cytosol)
   Genes: SMU93_RS05030

100. Glycerophosphodiester Phosphodiesterase (Glycerophosphocholine), EC 3.1.4.2, 3.1.4.46
   sn-Glycero-3-phosphocholine + H2O → Choline + Glycerol 3-phosphate + H+  (cytosol)
   Genes: WP_002264577.1 or SMU93_RS07925 or SMU93_RS07985
   Rhea 16064; KEGG R01030; MetaNetX MNXR100410

101. Choline dehydrogenase (NADP)
   Choline + NADP+ ⇌ betaine aldehyde + H+ + NADPH  (cytosol)
   Genes: SMU93_RS05780 or SMU93_RS01205

102. Choline Kinase, EC 2.7.1.32
   ATP + Choline → ADP + choline phosphate(1-) + H+  (cytosol)
   Genes: SMU93_RS00275 or WP_002265109.1
   Rhea 12840; KEGG R01021; MetaNetX MNXR96702

103. glycerol-3-phosphate acyltransferase (C12:0), EC 2.3.1.15
   Dodecanoyl-ACP (n-C12:0ACP) + Glycerol 3-phosphate → 1-acyl-sn-glycerol 3-phosphate(2-) + acyl carrier protein  (cytosol)
   Genes: WP_002268210.1 or (SMU93_RS02050 and SMU93_RS01570)
   MetaNetX MNXR55513

104. 1-tetradecanoyl-sn-glycerol 3-phosphate O-acyltransferase (n-C12:0), EC 2.3.1.51
   1-acyl-sn-glycerol 3-phosphate(2-) + Dodecanoyl-ACP (n-C12:0ACP) → acyl carrier protein + 1,2-didodecanoyl-sn-glycerol 3-phosphate  (cytosol)
   Genes: SMU93_RS05250 or I6L88_RS06015
   MetaNetX MNXR68311

105. glycerol-3-phosphate acyltransferase (C14:0), EC 2.3.1.15
   Glycerol 3-phosphate + Myristoyl-ACP (n-C14:0ACP) → 1-tetradecanoyl-sn-glycerol 3-phosphate + acyl carrier protein  (cytosol)
   Genes: WP_002268210.1 or (SMU93_RS02050 and SMU93_RS01570)
   MetaNetX MNXR69065

106. 1-tetradecanoyl-sn-glycerol 3-phosphate O-acyltransferase (n-C14:0), EC 2.3.1.51
   1-tetradecanoyl-sn-glycerol 3-phosphate + Myristoyl-ACP (n-C14:0ACP) → acyl carrier protein + 1,2-ditetradecanoyl-sn-glycerol 3-phosphate  (cytosol)
   Genes: SMU93_RS05250 or I6L88_RS06015
   MetaNetX MNXR81582

107. glycerol-3-phosphate acyltransferase (C14:1), EC 2.3.1.15
   Glycerol 3-phosphate + cis-tetradec-7-enoyl-[acyl-carrier protein] (n-C14:1) → 1-tetradec-7-enoyl-sn-glycerol 3-phosphate + acyl carrier protein  (cytosol)
   Genes: WP_002268210.1 or (SMU93_RS01570 and SMU93_RS02050)
   MetaNetX MNXR69066

108. 1-tetradec-7-enoyl-sn-glycerol 3-phosphate O-acyltransferase (n-C14:1), EC 2.3.1.51
   1-tetradec-7-enoyl-sn-glycerol 3-phosphate + cis-tetradec-7-enoyl-[acyl-carrier protein] (n-C14:1) → acyl carrier protein + 1,2-ditetradec-7-enoyl-sn-glycerol 3-phosphate  (cytosol)
   Genes: I6L88_RS06015 or SMU93_RS05250
   MetaNetX MNXR68313

109. glycerol-3-phosphate acyltransferase (C16:0), EC 2.3.1.15
   Glycerol 3-phosphate + Palmitoyl-ACP (n-C16:0ACP) → 1-hexadecanoyl-sn-glycerol 3-phosphate + acyl carrier protein  (cytosol)
   Genes: WP_002268210.1 or (SMU93_RS02050 and SMU93_RS01570)
   MetaNetX MNXR69067

110. 1-hexadecanoyl-sn-glycerol 3-phosphate O-acyltransferase (n-C16:0), EC 2.3.1.51
   1-hexadecanoyl-sn-glycerol 3-phosphate + Palmitoyl-ACP (n-C16:0ACP) → acyl carrier protein + 1,2-dihexadecanoyl-sn-glycerol 3-phosphate  (cytosol)
   Genes: SMU93_RS05250 or I6L88_RS06015
   MetaNetX MNXR81583

111. glycerol-3-phosphate acyltransferase (C16:1), EC 2.3.1.15
   Glycerol 3-phosphate + cis-hexadec-9-enoyl-[acyl-carrier protein] (n-C16:1) → 1-hexadec-9-enoyl-sn-glycerol 3-phosphate + acyl carrier protein  (cytosol)
   Genes: WP_002268210.1 or (SMU93_RS02050 and SMU93_RS01570)
   MetaNetX MNXR82925

112. 1-hexadec-7-enoyl-sn-glycerol 3-phosphate O-acyltransferase (n-C16:1), EC 2.3.1.51
   1-hexadec-9-enoyl-sn-glycerol 3-phosphate + cis-hexadec-9-enoyl-[acyl-carrier protein] (n-C16:1) → acyl carrier protein + 1,2-dihexadec-9-enoyl-sn-glycerol 3-phosphate  (cytosol)
   Genes: I6L88_RS06015 or SMU93_RS05250
   MetaNetX MNXR81585

113. glycerol-3-phosphate acyltransferase (C18:0), EC 2.3.1.15
   Glycerol 3-phosphate + Octadecanoyl-ACP (n-C18:0ACP) → 1-octadecanoyl-sn-glycerol 3-phosphate + acyl carrier protein  (cytosol)
   Genes: WP_002268210.1 or (SMU93_RS02050 and SMU93_RS01570)
   MetaNetX MNXR82926

114. 1-octadecanoyl-sn-glycerol 3-phosphate O-acyltransferase (n-C18:0), EC 2.3.1.51
   1-octadecanoyl-sn-glycerol 3-phosphate + Octadecanoyl-ACP (n-C18:0ACP) → acyl carrier protein + 1,2-dioctadecanoyl-sn-glycerol 3-phosphate  (cytosol)
   Genes: I6L88_RS06015 or SMU93_RS05250
   MetaNetX MNXR81586

115. glycerol-3-phosphate acyltransferase (C18:1), EC 2.3.1.15
   Glycerol 3-phosphate + cis-octadec-11-enoyl-[acyl-carrier protein] (n-C18:1) → 1-octadec-11-enoyl-sn-glycerol 3-phosphate + acyl carrier protein  (cytosol)
   Genes: WP_002268210.1 or (SMU93_RS01570 and SMU93_RS02050)
   MetaNetX MNXR82928

116. 1-octadec-7-enoyl-sn-glycerol 3-phosphate O-acyltransferase (n-C18:1), EC 2.3.1.51
   1-octadec-11-enoyl-sn-glycerol 3-phosphate + cis-octadec-11-enoyl-[acyl-carrier protein] (n-C18:1) → acyl carrier protein + 1,2-dioctadec-11-enoyl-sn-glycerol 3-phosphate  (cytosol)
   Genes: I6L88_RS06015 or SMU93_RS05250
   MetaNetX MNXR81588

117. glycerol-3-phosphate cytidylyltransferase, EC 2.7.7.39
   CTP + Glycerol 3-phosphate + H+ → CDPglycerol + Diphosphate  (cytosol)
   MetaNetX MNXR99874

118. Glycerol-3-Phosphate Dehydrogenase (NAD), EC 1.1.1.94
   Glycerol 3-phosphate + NAD+ ⇌ Dihydroxyacetone phosphate + H+ + NADH  (cytosol)
   Genes: SMU93_RS02110 or SMU93_RS02110
   MetaNetX MNXR2438

119. Acyl-CoA:glycerone-phosphate O-acyltransferase
   Acyl coenzyme A + Dihydroxyacetone phosphate ⇌ 1-acylglycerone 3-phosphate(2-) + CoA + H+  (cytosol)
   Genes: SMU93_RS07315 or metA

120. glycerol-3-phosphate dehydrogenase (NADP), EC 1.1.1.94
   Glycerol 3-phosphate + NADP+ → Dihydroxyacetone phosphate + H+ + NADPH  (cytosol)
   Genes: SMU93_RS02110 or SMU93_RS02110
   Rhea 11099; KEGG R00844; MetaNetX MNXR99877

121. Glycerophosphodiester phosphodiesterase (Glycerophosphoethanolamine), EC 3.1.4.46
   sn-Glycero-3-phosphoethanolamine + H2O → Ethanolamine + Glycerol 3-phosphate + H+  (cytosol)
   Genes: SMU93_RS07985 or SMU93_RS07925 or WP_002264577.1
   MetaNetX MNXR2803

122. Glycerophosphodiester phosphodiesterase (Glycerophosphoglycerol), EC 3.1.4.46
   Glycerophosphoglycerol + H2O → Glycerol 3-phosphate + Glycerol + H+  (cytosol)
   Genes: SMU93_RS07985 or SMU93_RS07925 or WP_002264577.1
   MetaNetX MNXR69183

123. anteisopentadecanoyl-Diacylglycerol kinase, EC 2.7.1.107
   1,2-Dianteisopentadecanoyl-sn-glycerol + ATP → ADP + H+ + 1,2-dianteisopentadecanoyl-sn-glycerol 3-phosphate (12-methyl-tetradecanoyl, anteiso-C15)  (cytosol)
   Genes: WP_002303447.1 or SMU93_RS05670
   MetaNetX MNXR28714

124. isohexadecanoyl-Diacylglycerol kinase, EC 2.7.1.107
   1,2-Diisohexadecanoyl-sn-glycerol + ATP → ADP + H+ + 1,2-diisohexadecanoyl-sn-glycerol 3-phosphate (14-methyl-pentadecanoyl, iso-C16)  (cytosol)
   Genes: WP_002303447.1 or SMU93_RS05670
   MetaNetX MNXR28715

125. isopentadecanoyl-Diacylglycerol kinase, EC 2.7.1.107
   1,2-Diisopentadecanoyl-sn-glycerol + ATP → ADP + H+ + 1,2-diisopentadecanoyl-sn-glycerol 3-phosphate (13-methyl-tetradecanoyl, iso-C15)  (cytosol)
   Genes: SMU93_RS05670 or WP_002303447.1
   MetaNetX MNXR28713

126. isotetradecanoyl-Diacylglycerol kinase, EC 2.7.1.107
   1,2-Diisotetradecanoyl-sn-glycerol + ATP → ADP + H+ + 1,2-diisotetradecanoyl-sn-glycerol 3-phosphate (12-methyl-tridecanoyl, iso-C14)  (cytosol)
   Genes: WP_002303447.1 or SMU93_RS05670
   MetaNetX MNXR28712

127. Lysolecithin 2,3-acylmutase
   2-Acyl-Sn-Glycero-3-Phosphocholine ⇌ lysophosphatidylcholine  (cytosol)
   Genes: glmM or SMU93_RS07475

128. Phosphoethanolamine Cytidyltransferase, EC 2.7.7.14
   CTP + O-phosphonatoethanaminium(1-) + H+ → CDP-ethanolamine(1-) + Diphosphate  (cytosol)
   Genes: SMU93_RS05030
   Rhea 24595; KEGG R02038; MetaNetX MNXR102498

129. Alkyl Acylglycerol Phosphoethanolamine Transferase
   1-alkyl 2-acylglycerol + CDP-ethanolamine(1-) + H+ → 1-alkyl 2-acylglycerol 3-phosphoethanolamine + CMP + H2O  (cytosol)
   Genes: SMU93_RS04430 or WP_002273154.1